Lactobacillus plantarum strain RI-146 (Tjmoutinho/Lactobacillus): Reactions with no subsystem (part 1 of 2)
Organism: Lactiplantibacillus plantarum
291 reactions and 245 genes.

reaction | equation | compartment | EC | gene rule | PMID
rxn00390_c: N-Acyl-L-aspartate amidohydrolase | H2O + N-Acyl-L-aspartate <=> L-Aspartate + Carboxylic acid | cytosol | 3.5.1.15 | 1590_._378_._peg_._1016 | -
rxn12637_c: aminopeptidase | H2O + gly-asp-L <=> Glycine + L-Aspartate | cytosol | 3.4.13.18 | 1590_._378_._peg_._1370 or 1590_._378_._peg_._628 | -
rxn12846_c: Gly-Phe aminopeptidase | H2O + Gly-Phe <=> Glycine + L-Phenylalanine | cytosol | 3.4.11.2 | 1590_._378_._peg_._1370 or 1590_._378_._peg_._628 | -
rxn12641_c: aminopeptidase | H2O + L-alanylglycine <=> Glycine + L-Alanine | cytosol | 3.4.13.18 | 1590_._378_._peg_._1370 or 1590_._378_._peg_._628 | -
rxn12847_c: Gly-Try aminopeptidase | H2O + Gly-Tyr <=> Glycine + L-Tyrosine | cytosol | 3.4.11.2 | 1590_._378_._peg_._1370 or 1590_._378_._peg_._628 | -
rxn12646_c: aminopeptidase | H2O + Gly-Gln <=> Glycine + L-Glutamine | cytosol | 3.4.13.18 | 1590_._378_._peg_._1370 or 1590_._378_._peg_._628 | -
rxn12844_c: Gly-Cys aminopeptidase | H2O + Gly-Cys <=> Glycine + L-Cysteine | cytosol | 3.4.11.2 | 1590_._378_._peg_._1370 or 1590_._378_._peg_._628 | -
rxn12634_c: methionyl aminopeptidase | H2O + gly-glu-L <=> L-Glutamate + Glycine | cytosol | - | 1590_._378_._peg_._1370 or 1590_._378_._peg_._628 | -
rxn01210_c: 10-Formyltetrahydrofolate:L-glutamate ligase (ADP-forming) | ATP + L-Glutamate + 10-Formyltetrahydrofolate => ADP + Phosphate + H+ + 10-Formyl-THF-L-glutamate | cytosol | 6.3.2.12, 6.3.2.17 | (1590_._378_._peg_._2524 or 1590_._378_._peg_._2979) and (1590_._378_._peg_._2524 or 1590_._378_._peg_._2979) | -
rxn12640_c: methionyl aminopeptidase | H2O + ala-L-glu-L <=> L-Glutamate + L-Alanine | cytosol | - | 1590_._378_._peg_._1370 or 1590_._378_._peg_._628 | -
rxn02339_c: 4-Hydroxy-L-glutamate:2-oxoglutarate aminotransferase | 2-Oxoglutarate + 4-Hydroxy-L-glutamate <=> L-Glutamate + 4-Hydroxy-2-oxoglutarate | cytosol | 2.6.1.23 | 1590_._378_._peg_._2335 or 1590_._378_._peg_._2337 or 1590_._378_._peg_._2497 or 1590_._378_._peg_._2703 or 1590_._378_._peg_._758 or 1590_._378_._peg_._966 or 1590_._378_._peg_._967 | -
rxn00181_c: ATP:L-glutamate 1-phosphotransferase | ATP + L-Glutamate + H+ <=> ADP + L-Glutamyl 1-phosphate | cytosol | 2.7.2.13 | 1590_._378_._peg_._2143 | -
bio1: GramPositiveBiomass auto biomass | 41.2914 ATP + 0.00793966 NAD + 0.00793966 NADP + 0.00793966 CoA + 0.00793966 FAD + 0.00793966 Pyridoxal phosphate + 0.00793966 S-Adenosyl-L-methionine + 0.261005 L-Glutamate + 0.00793966 Heme + 0.00793966 Mn2+ + 0.409331 Glycine + 0.00793966 Zn2+ + 0.267561 L-Alanine + 0.0424026 GTP + 0.323695 L-Lysine + 0.148326 L-Aspartate + 0.00793966 GSH + 0.00793966 Sulfate + 0.193398 L-Arginine + 0.0261242 CTP + 0.261005 L-Glutamine + 0.216753 L-Serine + 0.00793966 TPP + 0.00793966 Cu2+ + 0.113498 L-Methionine + 0.0282247 UTP + 0.00793966 Ca2+ + 0.0544956 L-Tryptophan + 0.176189 L-Phenylalanine + 41.257 H+ + 0.11104 L-Tyrosine + 0.056954 L-Cysteine + 0.00793966 Tetrahydrofolate + 0.00793966 Cl- + 0.34746 L-Leucine + 0.0149747 dATP + 0.00793966 Putrescine + 0.0819482 L-Histidine + 0.161028 L-Proline + 0.148326 L-Asparagine + 0.00793966 Co2+ + 0.307716 L-Valine + 0.186842 L-Threonine + 0.00793966 Calomide + 0.00793966 10-Formyltetrahydrofolate + 0.00793966 K+ + 0.00793966 Riboflavin + 0.0119002 dGTP + 0.00793966 Mg + 0.00793966 Spermidine + 0.270429 L-Isoleucine + 0.00793966 5-Methyltetrahydrofolate + 0.0119002 dCTP + 0.0149747 TTP + 0.00793966 Siroheme + 0.00180606 Bactoprenyl diphosphate + 0.00793966 Fe2+ + 0.00793966 fe3 + 0.00180606 tcam + 0.00793966 ACP + 0.00793966 2-Demethylmenaquinone 8 + 0.00793966 Menaquinone 8 + 0.00858713 phosphatidylethanolamine dioctadecanoyl + 0.00858713 Phosphatidylglycerol dioctadecanoyl + 0.00793966 Ubiquinone-8 + 0.00180606 Peptidoglycan polymer (n subunits) + 0.00180606 glycerol teichoic acid (n=45), linked, unsubstituted + 0.00180606 glycerol teichoic acid (n=45), linked, D-ala substituted + 0.00180606 glycerol teichoic acid (n=45), linked, glucose substituted + 0.00858713 Diisoheptadecanoylphosphatidylethanolamine + 0.00858713 Dianteisoheptadecanoylphosphatidylethanolamine + 0.00858713 Diisoheptadecanoylphosphatidylglycerol + 0.00858713 Dianteisoheptadecanoylphosphatidylglycerol + 0.00180606 Stearoyllipoteichoic acid (n=24), linked, unsubstituted + 0.00180606 Isoheptadecanoyllipoteichoic acid (n=24), linked, unsubstituted + 0.00180606 Anteisoheptadecanoyllipoteichoic acid (n=24), linked, unsubstituted + 0.00180606 Stearoyllipoteichoic acid (n=24), linked, glucose substituted + 0.00180606 Isoheptadecanoyllipoteichoic acid (n=24), linked, glucose substituted + 0.00180606 Anteisoheptadecanoyllipoteichoic acid (n=24), linked, glucose substituted + 0.00180606 Stearoyllipoteichoic acid (n=24), linked, N-acetyl-D-glucosamine + 0.00180606 Isoheptadecanoyllipoteichoic acid (n=24), linked, N-acetyl-D-glucosamine + 0.00180606 Anteisoheptadecanoyllipoteichoic acid (n=24), linked, N-acetyl-D-glucosamine + 0.00180606 Stearoyllipoteichoic acid (n=24), linked, D-alanine substituted + 0.00180606 Isoheptadecanoyllipoteichoic acid (n=24), linked, D-alanine substituted + 0.00180606 Anteisoheptadecanoyllipoteichoic acid (n=24), linked, D-alanine substituted + 0.00858713 Stearoylcardiolipin (B. subtilis) + 0.00858713 Isoheptadecanoylcardiolipin (B. subtilis) + 0.00858713 Anteisoheptadecanoylcardiolipin (B. subtilis) + Protein biosynthesis + DNA replication + RNA transcription => 45.354 H2O + 41.257 ADP + 41.2491 Phosphate + 0.184896 PPi + 0.00793966 Dimethylbenzimidazole + 0.00793966 Cobinamide + Biomass + 0.00793966 apo-ACP + 0.00722423 Peptidoglycan polymer (n-1 subunits) | cytosol | - | - | -
rxn10195_c: Teichoic acid (glucose substituted) export | Prenol-45n teichoic acid-glucose substituted + Peptidoglycan polymer (n-1 subunits) <=> H+ + Undecaprenylphosphate + glycerol teichoic acid (n=45), linked, glucose substituted | cytosol | 3.6.3.40 | 1590_._378_._peg_._3137 and 1590_._378_._peg_._3138 | -
rxn10194_c: Teichoic acid (unsubstituted) export | Prenol-45n teichoic acid + Peptidoglycan polymer (n-1 subunits) <=> H+ + Undecaprenylphosphate + glycerol teichoic acid (n=45), linked, unsubstituted | cytosol | 3.6.3.40 | 1590_._378_._peg_._3137 and 1590_._378_._peg_._3138 | -
rxn10196_c: Teichoic acid (D-alanine substituted) export | Prenol-45n teichoic acid-alanine substituted + Peptidoglycan polymer (n-1 subunits) <=> H+ + Undecaprenylphosphate + glycerol teichoic acid (n=45), linked, D-ala substituted | cytosol | 3.6.3.40 | 1590_._378_._peg_._3137 and 1590_._378_._peg_._3138 | -
rxn10199_c: Peptidoglycan subunit synthesis | Undecaprenyl-diphospho-N-acetylmuramoyl--N-acetylglucosamine-L-ala-D-glu-meso-2-6-diaminopimeloyl-D-ala-D-ala + Peptidoglycan polymer (n-1 subunits) <=> Bactoprenyl diphosphate + Peptidoglycan polymer (n subunits) | cytosol | - | 1590_._378_._peg_._2332 or 1590_._378_._peg_._769 | -
rxn12644_c: methionyl aminopeptidase | H2O + ala-L-Thr-L <=> L-Alanine + L-Threonine | cytosol | - | 1590_._378_._peg_._1370 or 1590_._378_._peg_._628 | -
rxn12639_c: aminopeptidase | H2O + Ala-Gln <=> L-Alanine + L-Glutamine | cytosol | 3.4.13.18 | 1590_._378_._peg_._1370 or 1590_._378_._peg_._628 | -
rxn12633_c: aminopeptidase | H2O + ala-L-asp-L <=> L-Alanine + L-Aspartate | cytosol | 3.4.13.18 | 1590_._378_._peg_._1370 or 1590_._378_._peg_._628 | -
rxn12642_c: aminopeptidase | H2O + Ala-His <=> L-Alanine + L-Histidine | cytosol | 3.4.13.18 | 1590_._378_._peg_._1370 or 1590_._378_._peg_._628 | -
rxn12636_c: methionyl aminopeptidase | H2O + H+ + met-L-ala-L <=> L-Alanine + L-Methionine | cytosol | - | 1590_._378_._peg_._1370 or 1590_._378_._peg_._628 | -
rxn12635_c: aminopeptidase | H2O + Gly-Met <=> Glycine + L-Methionine | cytosol | 3.4.13.18 | 1590_._378_._peg_._1370 or 1590_._378_._peg_._628 | -
rxn12845_c: Gly-Leu aminopeptidase | H2O + Gly-Leu <=> Glycine + L-Leucine | cytosol | 3.4.11.2 | 1590_._378_._peg_._1370 or 1590_._378_._peg_._628 | -
rxn03094_c: Glycodeoxycholate amidohydrolase | H2O + Glycodeoxycholate <=> Glycine + Deoxycholate | cytosol | 3.5.1.24 | 1590_._378_._peg_._3298 | -
rxn12645_c: methionyl aminopeptidase | H2O + gly-asn-L <=> Glycine + L-Asparagine | cytosol | - | 1590_._378_._peg_._1370 or 1590_._378_._peg_._628 | -
rxn03095_c: Taurodeoxycholate amidohydrolase | H2O + Taurodeoxycholate <=> Taurine + Deoxycholate | cytosol | 3.5.1.24 | 1590_._378_._peg_._3298 | -
rxn00859_c: L-Histidinol:NAD+ oxidoreductase | H2O + 2 NAD + L-Histidinol <=> 2 NADH + 3 H+ + L-Histidine | cytosol | 1.1.1.23 | 1590_._378_._peg_._1053 | -
rxn09310_c: thiazole phosphate synthesis | ATP + L-Tyrosine + L-Cysteine + 1-deoxy-D-xylulose5-phosphate => H2O + CO2 + PPi + AMP + L-Alanine + 2 H+ + 4-Methyl-5--2-phosphoethyl-thiazole + 4-Hydroxy-benzylalcohol | cytosol | - | 1590_._378_._peg_._2458 | -
rxn01816_c: O-Succinyl-L-homoserine succinate-lyase (adding cysteine) | Succinate + H+ + Cystathionine <=> L-Cysteine + O-Succinyl-L-homoserine | cytosol | 2.5.1.48 | 1590_._378_._peg_._1000 | -
rxn06062_c: O-Acylcarnitine acylhydrolase | H2O + O-Acylcarnitine <=> Carboxylic acid + H+ + Carnitine | cytosol | 3.1.1.28 | 1590_._378_._peg_._2503 | -
rxn07056_c: rxn07056 | H2O + Amide <=> NH3 + Carboxylic acid | cytosol | 3.5.1.1, 3.5.1.12, 3.5.1.19 | 1590_._378_._peg_._1044 or 1590_._378_._peg_._1937 or 1590_._378_._peg_._2064 or 1590_._378_._peg_._54 | -
rxn10298_c: palmitoyl-lipoteichoic acid synthesis (n=24), linked, glucose substituted | 24 UDP-glucose + Palmitoyllipoteichoic acid (n=24), linked, unsubstituted <=> 24 UDP + Palmitoyllipoteichoic acid (n=24), linked, glucose substituted | cytosol | 2.4.1.52 | 1590_._378_._peg_._2409 or 1590_._378_._peg_._2410 or 1590_._378_._peg_._2411 or 1590_._378_._peg_._2416 | -
rxn05457_c: [Acyl-carrier-protein] acetyltransferase | CoA + Myristoyl-ACP <=> Myristoyl-CoA + ACP | cytosol | - | 1590_._378_._peg_._698 | -
rxn05459_c: stearyl-ACP:[acyl-carrier-protein] transferase | CoA + H+ + Octodecanoyl-ACP <=> strcoa + ACP | cytosol | 2.3.1.3 | 1590_._378_._peg_._698 | -
rxn05453_c: 13-methyl-tetra-decanoyl-ACP:[acyl-carrier-protein] transferase | CoA + 2 H+ + 13-methyl-tetra-decanoyl-ACP <=> fa3coa + ACP | cytosol | 2.3.1.0 | 1590_._378_._peg_._698 | -
rxn05358_c: 2-methylbutanoyl-CoA:[acyl-carrier-protein] transferase | 2-Methylbutyryl-CoA + ACP <=> CoA + H+ + 2-methylbutyryl-ACP | cytosol | 2.3.1.0 | 1590_._378_._peg_._698 | -
rxn05359_c: 4-methyl-3-oxo-hexanoyl-ACP:malonyl-[acyl-carrier-protein] C-acyltransferase (decarboxylating) | Malonyl-acyl-carrierprotein- + 2-methylbutyryl-ACP => CO2 + ACP + 4-methyl-3-oxo-hexanoyl-ACP | cytosol | 2.3.1.0 | (1590_._378_._peg_._1794 or 1590_._378_._peg_._696) and 1590_._378_._peg_._700 | -
rxn05408_c: 2-methylpropionyl-CoA:[acyl-carrier-protein] transferase | Isobutyryl-CoA + ACP <=> CoA + H+ + isobutyryl-ACP | cytosol | 2.3.1.0 | 1590_._378_._peg_._698 | -
rxn05409_c: 2-methylpropionyl-ACP:malonyl-[acyl-carrier-protein] C-acyltransferase (decarboxylating) | Malonyl-acyl-carrierprotein- + isobutyryl-ACP => CO2 + ACP + 4-methyl-3-oxo-pentanoyl-ACP | cytosol | 2.3.1.0 | (1590_._378_._peg_._1794 or 1590_._378_._peg_._696) and 1590_._378_._peg_._700 | -
rxn05452_c: 14-methyl-hexa-decanoyl-ACP:[acyl-carrier-protein] transferase | CoA + 2 H+ + 14-methyl-hexa-decanoyl-ACP <=> fa12coa + ACP | cytosol | 2.3.1.0 | 1590_._378_._peg_._698 | -
rxn10215_c: anteisoheptadecanoyl-1-acylglycerol-3-phosphate O-acyltransferase | fa12coa + 1-anteisoheptadecanoyl-sn-glycerol 3-phosphate => CoA + H+ + 1,2-dianteisoheptadecanoyl-sn-glycerol 3-phosphate | cytosol | 2.3.1.51 | - | -
rxn10221_c: anteisoheptadecanoyl-phosphatidate cytidylyltransferase | CTP + 1,2-dianteisoheptadecanoyl-sn-glycerol 3-phosphate <=> PPi + H+ + CDP-1,2-dianteisoheptadecanoylglycerol | cytosol | 2.7.7.41 | 1590_._378_._peg_._3340 | -
rxn10260_c: anteisoheptadecanoyl-CDPdiacylglycerol:sn-glycerol-3-phosphate 3-phosphatidyltransferase | Glycerol-3-phosphate + CDP-1,2-dianteisoheptadecanoylglycerol <=> CMP + Dianteisoheptadecanoylphosphatidylglycerophosphate | cytosol | 2.7.8.5 | 1590_._378_._peg_._2994 | -
rxn10266_c: anteisoheptadecanoyl-Phosphatidylglycerophosphate phosphohydrolase | H2O + Dianteisoheptadecanoylphosphatidylglycerophosphate => Phosphate + H+ + Dianteisoheptadecanoylphosphatidylglycerol | cytosol | 3.1.3.27 | - | -
rxn10338_c: anteisoheptadecanoyl-cardiolipin synthase | 2 Dianteisoheptadecanoylphosphatidylglycerol => Glycerol + Anteisoheptadecanoylcardiolipin (B. subtilis) | cytosol | - | - | -
rxn08669_c: Glycerophosphodiester phosphodiesterase (Glycerophosphoglycerol) | H2O + Glycerophosphoglycerol <=> H+ + Glycerol-3-phosphate + Glycerol | cytosol | 3.1.4.46 | 1590_._378_._peg_._1034 or 1590_._378_._peg_._1035 or 1590_._378_._peg_._2394 or 1590_._378_._peg_._613 | -
rxn10262_c: isopentadecanoyl-CDPdiacylglycerol:sn-glycerol-3-phosphate 3-phosphatidyltransferase | Glycerol-3-phosphate + CDP-1,2-diisopentadecanoylglycerol <=> CMP + Diisopentadecanoylphosphatidylglycerophosphate | cytosol | 2.7.8.5 | 1590_._378_._peg_._2994 | -
rxn10263_c: anteisopentadecanoyl-CDPdiacylglycerol:sn-glycerol-3-phosphate 3-phosphatidyltransferase | Glycerol-3-phosphate + CDP-1,2-dianteisopentadecanoylglycerol <=> CMP + Dianteisopentadecanoylphosphatidylglycerophosphate | cytosol | 2.7.8.5 | 1590_._378_._peg_._2994 | -
rxn09111_c: Phosphatidylglycerol synthase (n-C16:0) | Glycerol-3-phosphate + CDP-1,2-dihexadecanoylglycerol <=> CMP + Phosphatidylglycerophosphate dihexadecanoyl | cytosol | 2.7.8.5 | 1590_._378_._peg_._2994 | -
rxn09114_c: Phosphatidylglycerol synthase (n-C18:1) | Glycerol-3-phosphate + CDP-1,2-dioctadec-11-enoylglycerol <=> CMP + Phosphatidylglycerophosphate dioctadec-11-enoyl | cytosol | 2.7.8.5 | 1590_._378_._peg_._2994 | -
rxn10264_c: isohexadecanoyl-CDPdiacylglycerol:sn-glycerol-3-phosphate 3-phosphatidyltransferase | Glycerol-3-phosphate + CDP-1,2-diisohexadecanoylglycerol <=> CMP + Diisohexadecanoylphosphatidylglycerophosphate | cytosol | 2.7.8.5 | 1590_._378_._peg_._2994 | -
rxn09113_c: Phosphatidylglycerol synthase (n-C18:0) | Glycerol-3-phosphate + CDP-1,2-dioctadecanoylglycerol <=> CMP + Phosphatidylglycerophosphate dioctadecanoyl | cytosol | 2.7.8.5 | 1590_._378_._peg_._2994 | -
rxn09110_c: Phosphatidylglycerol synthase (n-C14:1) | Glycerol-3-phosphate + CDP-1,2-ditetradec-7-enoylglycerol <=> CMP + Phosphatidylglycerophosphate ditetradec-7-enoyl | cytosol | 2.7.8.5 | 1590_._378_._peg_._2994 | -
rxn09109_c: Phosphatidylglycerol synthase (n-C14:0) | Glycerol-3-phosphate + CDP-1,2-ditetradecanoylglycerol <=> CMP + Phosphatidylglycerophosphate ditetradecanoyl | cytosol | 2.7.8.5 | 1590_._378_._peg_._2994 | -
rxn10259_c: isoheptadecanoyl-CDPdiacylglycerol:sn-glycerol-3-phosphate 3-phosphatidyltransferase | Glycerol-3-phosphate + CDP-1,2-diisoheptadecanoylglycerol <=> CMP + Diisoheptadecanoylphosphatidylglycerophosphate | cytosol | 2.7.8.5 | 1590_._378_._peg_._2994 | -
rxn10265_c: isoheptadecanoyl-Phosphatidylglycerophosphate phosphohydrolase | H2O + Diisoheptadecanoylphosphatidylglycerophosphate => Phosphate + H+ + Diisoheptadecanoylphosphatidylglycerol | cytosol | 3.1.3.27 | - | -
rxn10337_c: isoheptadecanoyl-cardiolipin synthase | 2 Diisoheptadecanoylphosphatidylglycerol => Glycerol + Isoheptadecanoylcardiolipin (B. subtilis) | cytosol | - | - | -
rxn10261_c: isotetradecanoyl-CDPdiacylglycerol:sn-glycerol-3-phosphate 3-phosphatidyltransferase | Glycerol-3-phosphate + CDP-1,2-diisotetradecanoylglycerol <=> CMP + Diisotetradecanoylphosphatidylglycerophosphate | cytosol | 2.7.8.5 | 1590_._378_._peg_._2994 | -
rxn09108_c: Phosphatidylglycerol synthase (n-C12:0) | Glycerol-3-phosphate + CDP-1,2-didodecanoylglycerol <=> CMP + Phosphatidylglycerophosphate didodecanoyl | cytosol | 2.7.8.5 | 1590_._378_._peg_._2994 | -
rxn09112_c: Phosphatidylglycerol synthase (n-C16:1) | Glycerol-3-phosphate + CDP-1,2-dihexadec-9-enoylglycerol <=> CMP + Phosphatidylglycerophosphate dihexadec-9-enoyl | cytosol | 2.7.8.5 | 1590_._378_._peg_._2994 | -
rxn08822_c: Lysophospholipase L2 (2-acylglycerophosphotidate, n-C18:0) | 2 H+ + Glycerol-3-phosphate + ocdca => H2O + 2-octadecanoyl-sn-glycerol 3-phosphate | cytosol | 3.1.1.5 | - | -
rxn09128_c: Phospholipase A1 (phosphatidate, n-C18:0) (periplasm) | H+ + ocdca + 2-octadecanoyl-sn-glycerol 3-phosphate => H2O + 1,2-dioctadecanoyl-sn-glycerol 3-phosphate | cytosol | 3.1.1.32 | - | -
rxn08311_c: CDP-diacylglycerol synthetase (n-C18:0) | CTP + 1,2-dioctadecanoyl-sn-glycerol 3-phosphate <=> PPi + H+ + CDP-1,2-dioctadecanoylglycerol | cytosol | 2.7.7.41 | 1590_._378_._peg_._3340 | -
rxn09210_c: Phosphatidylserine syntase (n-C18:0) | L-Serine + CDP-1,2-dioctadecanoylglycerol => CMP + 2 H+ + phosphatidylserine dioctadecanoyl | cytosol | 2.7.8.8 | - | -
rxn09202_c: Phosphatidylserine decarboxylase (n-C18:0) | 2 H+ + phosphatidylserine dioctadecanoyl => CO2 + phosphatidylethanolamine dioctadecanoyl | cytosol | 4.1.1.65 | - | -
rxn09067_c: Phosphatidate phosphatase (n-C18:0) | H2O + 1,2-dioctadecanoyl-sn-glycerol 3-phosphate => Phosphate + H+ + 1,2-Diacyl-sn-glycerol dioctadecanoyl | cytosol | 3.1.3.4 | - | -
rxn10282_c: stearoyl-UDP-glucosyltransferase (monoglucosyl) | UDP-glucose + 1,2-Diacyl-sn-glycerol dioctadecanoyl => UDP + Monoglucosyl-1,2 distearoylglycerol | cytosol | - | - | -
rxn10273_c: stearoyl-UDP-glucosyltransferase (diglucosyl) | UDP-glucose + Monoglucosyl-1,2 distearoylglycerol => UDP + Diglucosyl-1,2 distearoylglycerol | cytosol | - | - | -
rxn10291_c: stearoyl-lipoteichoic acid synthesis (n=24), linked, unsubstituted | 24 CDPglycerol + Diglucosyl-1,2 distearoylglycerol => 24 CMP + 24 H+ + Stearoyllipoteichoic acid (n=24), linked, unsubstituted | cytosol | 2.7.8.12 | - | -
rxn10300_c: stearoyl-lipoteichoic acid synthesis (n=24), linked, glucose substituted | 24 UDP-glucose + Stearoyllipoteichoic acid (n=24), linked, unsubstituted <=> 24 UDP + Stearoyllipoteichoic acid (n=24), linked, glucose substituted | cytosol | 2.4.1.52 | 1590_._378_._peg_._2409 or 1590_._378_._peg_._2410 or 1590_._378_._peg_._2411 or 1590_._378_._peg_._2416 | -
rxn10318_c: stearoyl-lipoteichoic acid synthesis (n=24), unlinked, D-alanine substituted | 24 ATP + 24 D-Alanine + Stearoyllipoteichoic acid (n=24), linked, unsubstituted => 24 PPi + 24 AMP + 48 H+ + Stearoyllipoteichoic acid (n=24), linked, D-alanine substituted | cytosol | - | 1590_._378_._peg_._3310 | -
rxn10309_c: stearoyl-lipoteichoic acid synthesis (n=24), linked, N-acetylglucosamine substituted | 24 UDP-N-acetylglucosamine + Stearoyllipoteichoic acid (n=24), linked, unsubstituted => 24 UDP + Stearoyllipoteichoic acid (n=24), linked, N-acetyl-D-glucosamine | cytosol | 2.7.8.- | - | -
rxn10206_c: anteisoheptadecanoyl-glycerol-3-phosphate O-acyltransferase | Glycerol-3-phosphate + fa12coa => CoA + 1-anteisoheptadecanoyl-sn-glycerol 3-phosphate | cytosol | 2.3.1.15 | - | -
rxn10205_c: isoheptadecanoyl-glycerol-3-phosphate O-acyltransferase | Glycerol-3-phosphate + fa11coa => CoA + 1-isoheptadecanoyl-sn-glycerol 3-phosphate | cytosol | 2.3.1.15 | - | -
rxn10214_c: isoheptadecanoyl-1-acylglycerol-3-phosphate O-acyltransferase | fa11coa + 1-isoheptadecanoyl-sn-glycerol 3-phosphate => CoA + H+ + 1,2-diisoheptadecanoyl-sn-glycerol 3-phosphate | cytosol | 2.3.1.51 | - | -
rxn10220_c: isoheptadecanoyl-phosphatidate cytidylyltransferase | CTP + 1,2-diisoheptadecanoyl-sn-glycerol 3-phosphate <=> PPi + H+ + CDP-1,2-diisoheptadecanoylglycerol | cytosol | 2.7.7.41 | 1590_._378_._peg_._3340 | -
rxn10226_c: isoheptadecanoyl-CDPdiacylglycerol-serine O-phosphatidyltransferase | L-Serine + CDP-1,2-diisoheptadecanoylglycerol => CMP + 2 H+ + Diisoheptadecanoylphosphatidylserine | cytosol | 2.7.8.8 | - | -
rxn10232_c: isoheptadecanoyl-phosphatidylserine decarboxylase | 2 H+ + Diisoheptadecanoylphosphatidylserine => CO2 + Diisoheptadecanoylphosphatidylethanolamine | cytosol | 4.1.1.65 | - | -
rxn10253_c: isoheptadecanoyl-Diacylglycerol kinase | ADP + 1,2-diisoheptadecanoyl-sn-glycerol 3-phosphate => ATP + 1,2-Diisoheptadecanoyl-sn-glycerol | cytosol | 2.7.1.107 | - | -
rxn10283_c: isoheptadecanoyl-UDP-glucosyltransferase (monoglucosyl) | UDP-glucose + 1,2-Diisoheptadecanoyl-sn-glycerol => UDP + Monoglucosyl-1,2 diisoheptadecanoylglycerol | cytosol | - | - | -
rxn10274_c: isoheptadecanoyl-UDP-glucosyltransferase (diglucosyl) | UDP-glucose + Monoglucosyl-1,2 diisoheptadecanoylglycerol => UDP + Diglucosyl-1,2 diisoheptadecanoylglycerol | cytosol | - | - | -
rxn10292_c: isoheptadecanoyl-lipoteichoic acid synthesis (n=24), linked, unsubstituted | 24 CDPglycerol + Diglucosyl-1,2 diisoheptadecanoylglycerol => 24 CMP + 24 H+ + Isoheptadecanoyllipoteichoic acid (n=24), linked, unsubstituted | cytosol | 2.7.8.12 | - | -
rxn10301_c: isoheptadecanoyl-lipoteichoic acid synthesis (n=24), linked, glucose substituted | 24 UDP-glucose + Isoheptadecanoyllipoteichoic acid (n=24), linked, unsubstituted <=> 24 UDP + Isoheptadecanoyllipoteichoic acid (n=24), linked, glucose substituted | cytosol | 2.4.1.52 | 1590_._378_._peg_._2409 or 1590_._378_._peg_._2410 or 1590_._378_._peg_._2411 or 1590_._378_._peg_._2416 | -
rxn10319_c: isoheptadecanoyl-lipoteichoic acid synthesis (n=24), unlinked, D-alanine substituted | 24 ATP + 24 D-Alanine + Isoheptadecanoyllipoteichoic acid (n=24), linked, unsubstituted => 24 PPi + 24 AMP + 48 H+ + Isoheptadecanoyllipoteichoic acid (n=24), linked, D-alanine substituted | cytosol | - | 1590_._378_._peg_._3310 | -
rxn10310_c: isoheptadecanoyl-lipoteichoic acid synthesis (n=24), linked, N-acetylglucosamine substituted | 24 UDP-N-acetylglucosamine + Isoheptadecanoyllipoteichoic acid (n=24), linked, unsubstituted => 24 UDP + Isoheptadecanoyllipoteichoic acid (n=24), linked, N-acetyl-D-glucosamine | cytosol | 2.7.8.- | - | -
rxn10227_c: anteisoheptadecanoyl-CDPdiacylglycerol-serine O-phosphatidyltransferase | L-Serine + CDP-1,2-dianteisoheptadecanoylglycerol => CMP + 2 H+ + Dianteisoheptadecanoylphosphatidylserine | cytosol | 2.7.8.8 | - | -
rxn10233_c: anteisoheptadecanoyl-phosphatidylserine decarboxylase | 2 H+ + Dianteisoheptadecanoylphosphatidylserine => CO2 + Dianteisoheptadecanoylphosphatidylethanolamine | cytosol | 4.1.1.65 | - | -
rxn10254_c: anteisoheptadecanoyl-Diacylglycerol kinase | ADP + 1,2-dianteisoheptadecanoyl-sn-glycerol 3-phosphate => ATP + 1,2-Dianteisoheptadecanoyl-sn-glycerol | cytosol | 2.7.1.107 | - | -
rxn10284_c: anteisoheptadecanoyl-UDP-glucosyltransferase (monoglucosyl) | UDP-glucose + 1,2-Dianteisoheptadecanoyl-sn-glycerol => UDP + Monoglucosyl-1,2 dianteisoheptadecanoylglycerol | cytosol | - | - | -
rxn10275_c: anteisoheptadecanoyl-UDP-glucosyltransferase (diglucosyl) | UDP-glucose + Monoglucosyl-1,2 dianteisoheptadecanoylglycerol => UDP + Diglucosyl-1,2 dianteisoheptadecanoylglycerol | cytosol | - | - | -
rxn10293_c: anteisoheptadecanoyl-lipoteichoic acid synthesis (n=24), linked, unsubstituted | 24 CDPglycerol + Diglucosyl-1,2 dianteisoheptadecanoylglycerol => 24 CMP + 24 H+ + Anteisoheptadecanoyllipoteichoic acid (n=24), linked, unsubstituted | cytosol | 2.7.8.12 | - | -
rxn10302_c: anteisoheptadecanoyl-lipoteichoic acid synthesis (n=24), linked, glucose substituted | 24 UDP-glucose + Anteisoheptadecanoyllipoteichoic acid (n=24), linked, unsubstituted <=> 24 UDP + Anteisoheptadecanoyllipoteichoic acid (n=24), linked, glucose substituted | cytosol | 2.4.1.52 | 1590_._378_._peg_._2409 or 1590_._378_._peg_._2410 or 1590_._378_._peg_._2411 or 1590_._378_._peg_._2416 | -
rxn10320_c: anteisoheptadecanoyl-lipoteichoic acid synthesis (n=24), unlinked, D-alanine substituted | 24 ATP + 24 D-Alanine + Anteisoheptadecanoyllipoteichoic acid (n=24), linked, unsubstituted => 24 PPi + 24 AMP + 48 H+ + Anteisoheptadecanoyllipoteichoic acid (n=24), linked, D-alanine substituted | cytosol | - | 1590_._378_._peg_._3310 | -
rxn10311_c: anteisoheptadecanoyl-lipoteichoic acid synthesis (n=24), linked, N-acetylglucosamine substituted | 24 UDP-N-acetylglucosamine + Anteisoheptadecanoyllipoteichoic acid (n=24), linked, unsubstituted => 24 UDP + Anteisoheptadecanoyllipoteichoic acid (n=24), linked, N-acetyl-D-glucosamine | cytosol | 2.7.8.- | - | -
rxn05451_c: 12-methyl-tetra-decanoyl-ACP:[acyl-carrier-protein] transferase | CoA + 2 H+ + 12-methyl-tetra-decanoyl-ACP <=> fa4coa + ACP | cytosol | 2.3.1.0 | 1590_._378_._peg_._698 | -
rxn05455_c: 12-methyl-tridecanoyl-ACP:[acyl-carrier-protein] transferase | CoA + 2 H+ + 12-methyl-tridecanoyl-ACP <=> fa1coa + ACP | cytosol | 2.3.1.0 | 1590_._378_._peg_._698 | -
rxn05454_c: 15-methyl-hexa-decanoyl-ACP:[acyl-carrier-protein] transferase | CoA + 2 H+ + 15-methyl-hexa-decanoyl-ACP <=> fa11coa + ACP | cytosol | 2.3.1.0 | 1590_._378_._peg_._698 | -
rxn05456_c: 14-methyl-pentadecanoyl-ACP:[acyl-carrier-protein] transferase | CoA + 2 H+ + 14-methyl-pentadecanoyl-ACP <=> fa6coa + ACP | cytosol | 2.3.1.0 | 1590_._378_._peg_._698 | -
rxn05383_c: 3-methylbutanoyl-CoA:[acyl-carrier-protein] transferase | Isovaleryl-CoA + ACP <=> CoA + H+ + isovaleryl-ACP | cytosol | 2.3.1.0 | 1590_._378_._peg_._698 | -
rxn05384_c: 3-methylbutanoyl-ACP:malonyl-[acyl-carrier-protein] C-acyltransferase (decarboxylating) | Malonyl-acyl-carrierprotein- + isovaleryl-ACP => CO2 + ACP + 5-methyl-3-oxo-hexanoyl-ACP | cytosol | 2.3.1.0 | (1590_._378_._peg_._1794 or 1590_._378_._peg_._696) and 1590_._378_._peg_._700 | -
rxn05385_c: 5-methyl-3-oxo-hexanoyl-ACP:NADP+ oxidoreductase | NADPH + H+ + 5-methyl-3-oxo-hexanoyl-ACP => NADP + 5-methyl-3-hydroxy-hexanoyl-ACP | cytosol | 1.1.1.0 | - | -
rxn05386_c: 5-methyl-3-hydroxy-hexanoyl-ACP hydro-lyase | 5-methyl-3-hydroxy-hexanoyl-ACP => H2O + 5-methyl-trans-hex-2-enoyl-ACP | cytosol | 4.2.1.0 | - | -
rxn05439_c: 5-methyl-trans-hex-2-enoyl-ACP:NAD+ oxidoreductase (A-specific) | NADH + H+ + 5-methyl-trans-hex-2-enoyl-ACP => NAD + 5-methyl-hexanoyl-ACP | cytosol | 1.3.1.0 | 1590_._378_._peg_._706 | -
rxn05388_c: 5-methyl-hexanoyl-ACP:malonyl-[acyl-carrier-protein] C-acyltransferase (decarboxylating) | Malonyl-acyl-carrierprotein- + 5-methyl-hexanoyl-ACP => CO2 + ACP + 7-methyl-3-oxo-octanoyl-ACP | cytosol | 2.3.1.0 | (1590_._378_._peg_._1794 or 1590_._378_._peg_._696) and 1590_._378_._peg_._700 | -
rxn05389_c: 7-methyl-3-oxo-octanoyl-ACP:NADP+ oxidoreductase | NADPH + H+ + 7-methyl-3-oxo-octanoyl-ACP => NADP + 7-methyl-3-hydroxy-octanoyl-ACP | cytosol | 1.1.1.0 | - | -
rxn05390_c: 7-methyl-3-hydroxy-octanoyl-ACP hydro-lyase | 7-methyl-3-hydroxy-octanoyl-ACP => H2O + 7-methyl-trans-oct-2-enoyl-ACP | cytosol | 4.2.1.0 | - | -
rxn05440_c: 7-methyl-trans-oct-2-enoyl-ACP:NAD+ oxidoreductase (A-specific) | NADH + H+ + 7-methyl-trans-oct-2-enoyl-ACP => NAD + 7-methyl-octanoyl-ACP | cytosol | 1.3.1.0 | 1590_._378_._peg_._706 | -
rxn05392_c: 7-methyl-octanoyl-ACP:malonyl-[acyl-carrier-protein] C-acyltransferase (decarboxylating) | Malonyl-acyl-carrierprotein- + 7-methyl-octanoyl-ACP => CO2 + ACP + 9-methyl-3-oxo-decanoyl-ACP | cytosol | 2.3.1.0 | (1590_._378_._peg_._1794 or 1590_._378_._peg_._696) and 1590_._378_._peg_._700 | -
rxn05393_c: 9-methyl-3-oxo-decanoyl-ACP:NADP+ oxidoreductase | NADPH + H+ + 9-methyl-3-oxo-decanoyl-ACP => NADP + 9-methyl-3-hydroxy-decanoyl-ACP | cytosol | 1.1.1.0 | - | -
rxn05394_c: 9-methyl-3-hydroxy-decanoyl-ACP hydro-lyase | 9-methyl-3-hydroxy-decanoyl-ACP => H2O + 9-methyl-trans-dec-2-enoyl-ACP | cytosol | 4.2.1.0 | - | -
rxn05441_c: 9-methyl-trans-dec-2-enoyl-ACP:NAD+ oxidoreductase (A-specific) | NADH + H+ + 9-methyl-trans-dec-2-enoyl-ACP => NAD + 9-methyl-decanoyl-ACP | cytosol | 1.3.1.0 | 1590_._378_._peg_._706 | -
rxn05396_c: 9-methyl-decanoyl-ACP:malonyl-[acyl-carrier-protein] C-acyltransferase (decarboxylating) | Malonyl-acyl-carrierprotein- + 9-methyl-decanoyl-ACP => CO2 + ACP + 11-methyl-3-oxo-dodecanoyl-ACP | cytosol | 2.3.1.0 | (1590_._378_._peg_._1794 or 1590_._378_._peg_._696) and 1590_._378_._peg_._700 | -
rxn05397_c: 11-methyl-3-oxo-dodecanoyl-ACP:NADP+ oxidoreductase | NADPH + H+ + 11-methyl-3-oxo-dodecanoyl-ACP => NADP + 11-methyl-3-hydroxy-dodecanoyl-ACP | cytosol | 1.1.1.0 | - | -
rxn05398_c: 11-methyl-3-hydroxy-dodecanoyl-ACP hydro-lyase | 11-methyl-3-hydroxy-dodecanoyl-ACP => H2O + 11-methyl-trans-dodec-2-enoyl-ACP | cytosol | 4.2.1.0 | - | -
rxn05442_c: 11-methyl-trans-dodec-2-enoyl-ACP:NAD+ oxidoreductase (A-specific) | NADH + H+ + 11-methyl-trans-dodec-2-enoyl-ACP => NAD + 11-methyl-dodecanoyl-ACP | cytosol | 1.3.1.0 | 1590_._378_._peg_._706 | -
rxn05400_c: 11-methyl-dodecanoyl-ACP:malonyl-[acyl-carrier-protein] C-acyltransferase (decarboxylating) | Malonyl-acyl-carrierprotein- + 11-methyl-dodecanoyl-ACP => CO2 + ACP + 13-methyl-3-oxo-tetra-decanoyl-ACP | cytosol | 2.3.1.0 | (1590_._378_._peg_._1794 or 1590_._378_._peg_._696) and 1590_._378_._peg_._700 | -
rxn05401_c: 13-methyl-3-oxo-tetra-decanoyl-ACP:NADP+ oxidoreductase | NADPH + H+ + 13-methyl-3-oxo-tetra-decanoyl-ACP => NADP + 13-methyl-3-hydroxy-tetra-decanoyl-ACP | cytosol | 1.1.1.0 | - | -
rxn05402_c: 13-methyl-3-hydroxy-tetra-decanoyl-ACP hydro-lyase | 13-methyl-3-hydroxy-tetra-decanoyl-ACP => H2O + 13-methyl-trans-tetra-dec-2-enoyl-ACP | cytosol | 4.2.1.0 | - | -
rxn05443_c: 13-methyl-trans-tetra-dec-2-enoyl-ACP:NAD+ oxidoreductase (A-specific) | NADH + H+ + 13-methyl-trans-tetra-dec-2-enoyl-ACP => NAD + 13-methyl-tetra-decanoyl-ACP | cytosol | 1.3.1.0 | 1590_._378_._peg_._706 | -
rxn05404_c: 13-methyl-tetra-decanoyl-ACP:malonyl-[acyl-carrier-protein] C-acyltransferase (decarboxylating) | Malonyl-acyl-carrierprotein- + 13-methyl-tetra-decanoyl-ACP => CO2 + ACP + 15-methyl-3-oxo-hexa-decanoyl-ACP | cytosol | 2.3.1.0 | (1590_._378_._peg_._1794 or 1590_._378_._peg_._696) and 1590_._378_._peg_._700 | -
rxn05405_c: 15-methyl-3-oxo-hexa-decanoyl-ACP:NADP+ oxidoreductase | NADPH + H+ + 15-methyl-3-oxo-hexa-decanoyl-ACP => NADP + 15-methyl-3-hydroxy-hexa-decanoyl-ACP | cytosol | 1.1.1.0 | - | -
rxn05406_c: 15-methyl-3-hydroxy-hexa-decanoyl-ACP hydro-lyase | 15-methyl-3-hydroxy-hexa-decanoyl-ACP => H2O + 15-methyl-trans-hexa-dec-2-enoyl-ACP | cytosol | 4.2.1.0 | - | -
rxn05444_c: 15-methyl-trans-hexa-dec-2-enoyl-ACP:NAD+ oxidoreductase (A-specific) | NADH + H+ + 15-methyl-trans-hexa-dec-2-enoyl-ACP => NAD + 15-methyl-hexa-decanoyl-ACP | cytosol | 1.3.1.0 | 1590_._378_._peg_._706 | -
rxn05360_c: 4-methyl-3-oxo-hexanoyl-ACP:NADP+ oxidoreductase | NADPH + H+ + 4-methyl-3-oxo-hexanoyl-ACP => NADP + 4-methyl-3-hydroxy-hexanoyl-ACP | cytosol | 1.1.1.0 | - | -
rxn05361_c: 4-methyl-3-hydroxy-hexanoyl-ACP hydro-lyase | 4-methyl-3-hydroxy-hexanoyl-ACP => H2O + 4-methyl-trans-hex-2-enoyl-ACP | cytosol | 4.2.1.0 | - | -
rxn05433_c: 4-methyl-trans-hex-2-enoyl-ACP:NAD+ oxidoreductase (A-specific) | NADH + H+ + 4-methyl-trans-hex-2-enoyl-ACP => NAD + 4-methyl-hexanoyl-ACP | cytosol | 1.3.1.0 | 1590_._378_._peg_._706 | -
rxn05363_c: 4-methyl-hexanoyl-ACP:malonyl-[acyl-carrier-protein] C-acyltransferase (decarboxylating) | Malonyl-acyl-carrierprotein- + 4-methyl-hexanoyl-ACP => CO2 + ACP + 6-methyl-3-oxo-octanoyl-ACP | cytosol | 2.3.1.0 | (1590_._378_._peg_._1794 or 1590_._378_._peg_._696) and 1590_._378_._peg_._700 | -
rxn05364_c: 6-methyl-3-oxo-octanoyl-ACP:NADP+ oxidoreductase | NADPH + H+ + 6-methyl-3-oxo-octanoyl-ACP => NADP + 6-methyl-3-hydroxy-octanoyl-ACP | cytosol | 1.1.1.0 | - | -
rxn05365_c: 6-methyl-3-hydroxy-octanoyl-ACP hydro-lyase | 6-methyl-3-hydroxy-octanoyl-ACP => H2O + 6-methyl-trans-oct-2-enoyl-ACP | cytosol | 4.2.1.0 | - | -
rxn05434_c: 6-methyl-trans-oct-2-enoyl-ACP:NAD+ oxidoreductase (A-specific) | NADH + H+ + 6-methyl-trans-oct-2-enoyl-ACP => NAD + 6-methyl-octanoyl-ACP | cytosol | 1.3.1.0 | 1590_._378_._peg_._706 | -
rxn05367_c: 6-methyl-octanoyl-ACP:malonyl-[acyl-carrier-protein] C-acyltransferase (decarboxylating) | Malonyl-acyl-carrierprotein- + 6-methyl-octanoyl-ACP => CO2 + ACP + 8-methyl-3-oxo-decanoyl-ACP | cytosol | 2.3.1.0 | (1590_._378_._peg_._1794 or 1590_._378_._peg_._696) and 1590_._378_._peg_._700 | -
rxn05368_c: 8-methyl-3-oxo-decanoyl-ACP:NADP+ oxidoreductase | NADPH + H+ + 8-methyl-3-oxo-decanoyl-ACP => NADP + 8-methyl-3-hydroxy-decanoyl-ACP | cytosol | 1.1.1.0 | - | -
rxn05369_c: 8-methyl-3-hydroxy-decanoyl-ACP hydro-lyase | 8-methyl-3-hydroxy-decanoyl-ACP => H2O + 8-methyl-trans-dec-2-enoyl-ACP | cytosol | 4.2.1.0 | - | -
rxn05435_c: 8-methyl-trans-dec-2-enoyl-ACP:NAD+ oxidoreductase (A-specific) | NADH + H+ + 8-methyl-trans-dec-2-enoyl-ACP => NAD + 8-methyl-decanoyl-ACP | cytosol | 1.3.1.0 | 1590_._378_._peg_._706 | -
rxn05371_c: 8-methyl-decanoyl-ACP:malonyl-[acyl-carrier-protein] C-acyltransferase (decarboxylating) | Malonyl-acyl-carrierprotein- + 8-methyl-decanoyl-ACP => CO2 + ACP + 10-methyl-3-oxo-dodecanoyl-ACP | cytosol | 2.3.1.0 | (1590_._378_._peg_._1794 or 1590_._378_._peg_._696) and 1590_._378_._peg_._700 | -
rxn05372_c: 10-methyl-3-oxo-dodecanoyl-ACP:NADP+ oxidoreductase | NADPH + H+ + 10-methyl-3-oxo-dodecanoyl-ACP => NADP + 10-methyl-3-hydroxy-dodecanoyl-ACP | cytosol | 1.1.1.0 | - | -
rxn05373_c: 10-methyl-3-hydroxy-dodecanoyl-ACP hydro-lyase | 10-methyl-3-hydroxy-dodecanoyl-ACP => H2O + 10-methyl-trans-dodec-2-enoyl-ACP | cytosol | 4.2.1.0 | - | -
rxn05436_c: 10-methyl-trans-dodec-2-enoyl-ACP:NAD+ oxidoreductase (A-specific) | NADH + H+ + 10-methyl-trans-dodec-2-enoyl-ACP => NAD + 10-methyl-dodecanoyl-ACP | cytosol | 1.3.1.0 | 1590_._378_._peg_._706 | -
rxn05375_c: 10-methyl-dodecanoyl-ACP:malonyl-[acyl-carrier-protein] C-acyltransferase (decarboxylating) | Malonyl-acyl-carrierprotein- + 10-methyl-dodecanoyl-ACP => CO2 + ACP + 12-methyl-3-oxo-tetra-decanoyl-ACP | cytosol | 2.3.1.0 | (1590_._378_._peg_._1794 or 1590_._378_._peg_._696) and 1590_._378_._peg_._700 | -
rxn05376_c: 12-methyl-3-oxo-tetra-decanoyl-ACP:NADP+ oxidoreductase | NADPH + H+ + 12-methyl-3-oxo-tetra-decanoyl-ACP => NADP + 12-methyl-3-hydroxy-tetra-decanoyl-ACP | cytosol | 1.1.1.0 | - | -